Pathway: Integrated stress response (ISR) signaling pathway - Synechococcus sp. KORDI-100
KEGG pathway synk04156
Organism: Synechococcus sp. KORDI-100 (Prokaryotes > Bacteria > Cyanobacteriota > Synechococcus)
Projected from a reference pathway through KEGG orthologs, so not all of it need apply to this organism.
Only part of this genome's gene assignments is listed here.
Class: Cellular Processes > Cell growth and death

## Genes
  groEL (KR100_04670): molecular chaperone GroEL [K04077; EC 5.6.1.7]
  groEL (KR100_13450): molecular chaperone GroEL [K04077; EC 5.6.1.7]
